One subsystem of KBase model GCF_000255115.2, a genome-scale metabolic model of Desulfosporosinus acidiphilus SJ4: 34 reactions and 56 genes.
The model file names no subsystems; reactions are grouped by the subsystem or pathway that their identifiers have in BiGG, VMH, KEGG or MetaCyc, so a group may be only a fragment of its pathway.

1. D-galactose transport via ABC system
   H2O [cytosol] + ATP [cytosol] + Galactose [extracellular space] -> ADP [cytosol] + Phosphate [cytosol] + H+ [cytosol] + Galactose [cytosol]
   Genes: DESACI_RS04985

2. D-xylose transport via ABC system
   H2O [cytosol] + ATP [cytosol] + Xylose [extracellular space] -> ADP [cytosol] + Phosphate [cytosol] + H+ [cytosol] + Xylose [cytosol]
   Genes: DESACI_RS04980

3. D-glucosamine transport via PEP:Pyr PTS
   Phosphoenolpyruvate [cytosol] + GLUM [extracellular space] <-> Pyruvate [cytosol] + D-Glucosamine phosphate [cytosol]
   Genes: DESACI_RS11990 and DESACI_RS19765 and DESACI_RS04650 and DESACI_RS04645 and DESACI_RS19770

4. D-fructose transport via PEP:Pyr PTS
   Phosphoenolpyruvate [cytosol] + D-Fructose [extracellular space] <-> Pyruvate [cytosol] + D-fructose-1-phosphate [cytosol]
   Genes: DESACI_RS11990 and DESACI_RS19775 and DESACI_RS19765 and DESACI_RS04650 and DESACI_RS04645 and DESACI_RS19770 and DESACI_RS04630

5. mannitol transport via PEP:Pyr PTS
   Phosphoenolpyruvate [cytosol] + D-Mannitol [extracellular space] <-> Pyruvate [cytosol] + D-mannitol-1-phosphate [cytosol]
   Genes: DESACI_RS11990 and DESACI_RS04650 and DESACI_RS19770 and DESACI_RS04645 and DESACI_RS19765 and DESACI_RS04620

6. maltose transport via PEP:Pyr PTS
   Phosphoenolpyruvate [cytosol] + Maltose [extracellular space] <-> Pyruvate [cytosol] + maltose-6-phosphate [cytosol]
   Genes: DESACI_RS11990 and DESACI_RS04650 and DESACI_RS19770 and DESACI_RS04645 and DESACI_RS19765

7. sucrose transport via PEP:Pyr PTS
   Phosphoenolpyruvate [cytosol] + Sucrose [extracellular space] <-> Pyruvate [cytosol] + 6-Phosphosucrose [cytosol]
   Genes: DESACI_RS11990 and DESACI_RS04650 and DESACI_RS19770 and DESACI_RS04645 and DESACI_RS19765

8. Galactitol transport via PEP:Pyr PTS
   Phosphoenolpyruvate [cytosol] + Dulcose [extracellular space] <-> Pyruvate [cytosol] + Galactitol 1-phosphate [cytosol]
   Genes: DESACI_RS11990 and DESACI_RS04650 and DESACI_RS19770 and DESACI_RS04645 and DESACI_RS19765

9. N-Acetyl-D-glucosamine transport via PEP:Pyr PTS
   Phosphoenolpyruvate [cytosol] + N-Acetyl-D-glucosamine [extracellular space] <-> Pyruvate [cytosol] + N-Acetyl-D-glucosamine 6-phosphate [cytosol]
   Genes: DESACI_RS11990 and DESACI_RS19765 and DESACI_RS04650 and DESACI_RS04645 and DESACI_RS19770

10. arbutin transport via PEP:Pyr PTS
   Phosphoenolpyruvate [cytosol] + Ursin [extracellular space] <-> Pyruvate [cytosol] + Arbutin-6P [cytosol]
   Genes: DESACI_RS11990 and DESACI_RS19765 and DESACI_RS04650 and DESACI_RS04645 and DESACI_RS19770

11. D-sorbitol transport via PEP:Pyr PTS
   Phosphoenolpyruvate [cytosol] + Sorbitol [extracellular space] <-> Pyruvate [cytosol] + Sorbitol 6-phosphate [cytosol]
   Genes: DESACI_RS11990 and DESACI_RS19765 and DESACI_RS04650 and DESACI_RS04645 and DESACI_RS19770

12. D-mannose transport via PEP:Pyr PTS
   Phosphoenolpyruvate [cytosol] + D-Mannose [extracellular space] <-> Pyruvate [cytosol] + D-mannose-6-phosphate [cytosol]
   Genes: DESACI_RS11990 and DESACI_RS19765 and DESACI_RS04650 and DESACI_RS04645 and DESACI_RS19770

13. D-glucose transport via PEP:Pyr PTS
   D-Glucose [extracellular space] + Phosphoenolpyruvate [cytosol] <-> Pyruvate [cytosol] + D-glucose-6-phosphate [cytosol]
   Genes: DESACI_RS11990 and DESACI_RS04650 and DESACI_RS19770 and DESACI_RS04645 and DESACI_RS19765

14. trehalose transport via PEP:Pyr PTS
   Phosphoenolpyruvate [cytosol] + TRHL [extracellular space] <-> Pyruvate [cytosol] + Trehalose 6-phosphate [cytosol]
   Genes: DESACI_RS11990 and DESACI_RS19765 and DESACI_RS04650 and DESACI_RS04645 and DESACI_RS19770

15. nonpolar-amino-acid-transporting ATPase, EC 3.6.3.22
   H2O [cytosol] + ATP [cytosol] + L-Leucine [extracellular space] -> ADP [cytosol] + Phosphate [cytosol] + H+ [cytosol] + L-Leucine [cytosol]
   Genes: (DESACI_RS21490 and DESACI_RS12920 and DESACI_RS22420 and DESACI_RS04710 and DESACI_RS05665) or (DESACI_RS04730 and DESACI_RS22440 and DESACI_RS05645 and DESACI_RS21510 and DESACI_RS22445) or (DESACI_RS22430 and DESACI_RS04720 and DESACI_RS21500 and DESACI_RS05655) or (DESACI_RS22425 and DESACI_RS04715 and DESACI_RS12925 and DESACI_RS21495 and DESACI_RS05660) or (DESACI_RS21505 and DESACI_RS05650 and DESACI_RS22435 and DESACI_RS12930 and DESACI_RS04725)

16. arginine/ornithine antiporter
   L-Arginine [extracellular space] + Ornithine [cytosol] <-> L-Arginine [cytosol] + Ornithine [extracellular space]
   Genes: DESACI_RS07420

17. ethanesulfonate transport via ABC system
   H2O [cytosol] + ATP [cytosol] + ethanesulfonate [extracellular space] -> ADP [cytosol] + Phosphate [cytosol] + H+ [cytosol] + ethanesulfonate [cytosol]
   Genes: DESACI_RS03705 and DESACI_RS03700 and DESACI_RS03710

18. ATP phosphohydrolase (taurine-importing), EC 3.6.3.36, 3.A.1.17.-
   H2O [cytosol] + ATP [cytosol] + Taurine [extracellular space] -> ADP [cytosol] + Phosphate [cytosol] + H+ [cytosol] + Taurine [cytosol]
   Genes: DESACI_RS03700 and DESACI_RS03705 and DESACI_RS03710

19. 2-dehydro-3-deoxy-D-gluconate transport via proton symport, reversible
   H+ [extracellular space] + 2-keto-3-deoxygluconate [extracellular space] <-> H+ [cytosol] + 2-keto-3-deoxygluconate [cytosol]
   Genes: DESACI_RS19020

20. spermidine transport via ABC system, EC 3.6.3.31
   H2O [cytosol] + ATP [cytosol] + Spermidine [extracellular space] -> ADP [cytosol] + Phosphate [cytosol] + H+ [cytosol] + Spermidine [cytosol]
   Genes: DESACI_RS19870

21. putrescine transport via ABC system, EC 3.6.3.31
   H2O [cytosol] + ATP [cytosol] + Putrescine [extracellular space] -> ADP [cytosol] + Phosphate [cytosol] + H+ [cytosol] + Putrescine [cytosol]
   Genes: DESACI_RS19870

22. D-glucuronate transport via proton symport, reversible, EC 2.A.1.14.-
   H+ [extracellular space] + Glucuronate [extracellular space] <-> H+ [cytosol] + Glucuronate [cytosol]
   Genes: DESACI_RS15170

23. L-arabinose transport via ABC system
   H2O [cytosol] + ATP [cytosol] + L-Arabinose [extracellular space] -> ADP [cytosol] + Phosphate [cytosol] + H+ [cytosol] + L-Arabinose [cytosol]
   Genes: DESACI_RS05055 or (DESACI_RS04990 and DESACI_RS05060) or (DESACI_RS05065 and DESACI_RS04995)

24. D-galacturonate transport via proton symport, reversible, EC 2.A.1.14.-
   H+ [extracellular space] + D-Galacturonate [extracellular space] <-> H+ [cytosol] + D-Galacturonate [cytosol]
   Genes: DESACI_RS15170

25. Isethionate transport via ABC system
   H2O [cytosol] + ATP [cytosol] + Isethionate [extracellular space] -> ADP [cytosol] + Phosphate [cytosol] + H+ [cytosol] + Isethionate [cytosol]
   Genes: DESACI_RS03700 and DESACI_RS03705 and DESACI_RS03710

26. butanesulfonate transport via ABC system
   H2O [cytosol] + ATP [cytosol] + butanesulfonate [extracellular space] -> ADP [cytosol] + Phosphate [cytosol] + H+ [cytosol] + butanesulfonate [cytosol]
   Genes: DESACI_RS03705 and DESACI_RS03700 and DESACI_RS03710

27. formate transport in via proton symport
   Formate [extracellular space] + H+ [extracellular space] <-> Formate [cytosol] + H+ [cytosol]
   Genes: DESACI_RS03325

28. manganese transport in via proton symport, EC 2.A.55.-.-
   Mn2+ [extracellular space] + H+ [extracellular space] -> Mn2+ [cytosol] + H+ [cytosol]
   Genes: DESACI_RS10190 and DESACI_RS07365 and DESACI_RS07090 and DESACI_RS18815 and DESACI_RS07350

29. monosaccharide-transporting ATPase, EC 3.6.3.17
   H2O [cytosol] + ATP [cytosol] + D-Ribose [extracellular space] -> ADP [cytosol] + Phosphate [cytosol] + H+ [cytosol] + D-Ribose [cytosol]
   Genes: DESACI_RS13195 and DESACI_RS13185 and DESACI_RS13190

30. sulfoacetate transport via ABC system
   H2O [cytosol] + ATP [cytosol] + Sulfoacetate [extracellular space] -> ADP [cytosol] + Phosphate [cytosol] + H+ [cytosol] + Sulfoacetate [cytosol]
   Genes: DESACI_RS03700 and DESACI_RS03705 and DESACI_RS03710

31. nonpolar-amino-acid-transporting ATPase, EC 3.6.3.22
   H2O [cytosol] + ATP [cytosol] + L-Isoleucine [extracellular space] -> ADP [cytosol] + Phosphate [cytosol] + H+ [cytosol] + L-Isoleucine [cytosol]
   Genes: (DESACI_RS21490 and DESACI_RS12920 and DESACI_RS22420 and DESACI_RS04710 and DESACI_RS05665) or (DESACI_RS04730 and DESACI_RS22440 and DESACI_RS05645 and DESACI_RS21510 and DESACI_RS22445) or (DESACI_RS22430 and DESACI_RS05655 and DESACI_RS21500 and DESACI_RS04720) or (DESACI_RS22425 and DESACI_RS04715 and DESACI_RS12925 and DESACI_RS21495 and DESACI_RS05660) or (DESACI_RS21505 and DESACI_RS12930 and DESACI_RS22435 and DESACI_RS05650 and DESACI_RS04725)

32. methanesulfonate transport via ABC system
   H2O [cytosol] + ATP [cytosol] + methanesulfonate [extracellular space] -> ADP [cytosol] + Phosphate [cytosol] + H+ [cytosol] + methanesulfonate [cytosol]
   Genes: DESACI_RS03700 and DESACI_RS03705 and DESACI_RS03710

33. ATP phosphohydrolase (polar-amino-acid-importing), EC 3.6.3.21, 7.4.2.1
   H2O [cytosol] + ATP [cytosol] + L-Glutamine [extracellular space] -> ADP [cytosol] + Phosphate [cytosol] + L-Glutamine [cytosol] + H+ [cytosol]
   Genes: DESACI_RS21975

34. nonpolar-amino-acid-transporting ATPase, EC 3.6.3.22
   H2O [cytosol] + ATP [cytosol] + L-Valine [extracellular space] -> ADP [cytosol] + Phosphate [cytosol] + H+ [cytosol] + L-Valine [cytosol]
   Genes: (DESACI_RS21490 and DESACI_RS12920 and DESACI_RS22420 and DESACI_RS04710 and DESACI_RS05665) or (DESACI_RS04730 and DESACI_RS22440 and DESACI_RS05645 and DESACI_RS21510 and DESACI_RS22445) or (DESACI_RS22430 and DESACI_RS04720 and DESACI_RS21500 and DESACI_RS05655) or (DESACI_RS22425 and DESACI_RS04715 and DESACI_RS12925 and DESACI_RS21495 and DESACI_RS05660) or (DESACI_RS21505 and DESACI_RS12930 and DESACI_RS22435 and DESACI_RS05650 and DESACI_RS04725)

Subsystem: Transport, Inner Membrane